Pathway: Metabolic pathways - Ralstonia pickettii 12D (part 6 of 10)
KEGG pathway rpf01100
Organism: Ralstonia pickettii 12D (Prokaryotes > Bacteria > Betaproteobacteria > Ralstonia)
Genes are placed on KEGG's reference pathway by orthology. The organism may not use every step.

[Pyridoxal phosphate biosynthesis, erythrose-4P => pyridoxal-P (module M00124, partly present)]
Step 6: 3-Amino-2-oxopropyl phosphate <=> Pyridoxine phosphate. 3-Amino-2-oxopropyl phosphate + 1-Deoxy-D-xylulose 5-phosphate <=> Pyridoxine phosphate + Orthophosphate + 2 H2O (R05838, EC 2.6.99.2). Catalysed by pyridoxine 5-phosphate synthase: Rpic12D_0996.
Step 7: Pyridoxine phosphate <=> Pyridoxal phosphate. Pyridoxine phosphate + Oxygen <=> Hydrogen peroxide + Pyridoxal phosphate (R00278, EC 1.4.3.5). Catalysed by pyridoxamine 5'-phosphate oxidase: Rpic12D_0787.

[Trehalose biosynthesis, D-glucose-1P => trehalose (module M00565, partly present)]
Step 1: D-Glucose 1-phosphate <=> ADP-glucose. Reaction R00948. No gene is listed for this step.
Step 2: ADP-glucose <=> Amylose. ADP-glucose + Amylose <=> ADP + Amylose (R02421, EC 2.4.1.21). Catalysed by starch synthase: Rpic12D_4053.
Step 3: Amylose <=> Starch (R02110, EC 2.4.1.18). Catalysed by 1,4-alpha-glucan branching enzyme: Rpic12D_4050.
Step 4: Starch <=> Maltodextrin. Starch + n H2O <=> (n+1) Maltodextrin (R11261, EC 3.2.1.68). Catalysed by isoamylase: Rpic12D_4049.
Step 5: Maltodextrin <=> 1-alpha-D-[(1->4)-alpha-D-Glucosyl](n-1)-alpha-D-glucopyranoside (R01824, EC 5.4.99.15). Catalysed by (1->4)-alpha-D-glucan 1-alpha-D-glucosylmutase: Rpic12D_4046.
Step 6: 1-alpha-D-[(1->4)-alpha-D-Glucosyl](n-1)-alpha-D-glucopyranoside <=> alpha,alpha-Trehalose. 1-alpha-D-[(1->4)-alpha-D-Glucosyl](n-1)-alpha-D-glucopyranoside + H2O <=> alpha,alpha-Trehalose + Maltodextrin (R11256, EC 3.2.1.141). Catalysed by maltooligosyltrehalose trehalohydrolase: Rpic12D_4048.

[Pyrimidine degradation, uracil => beta-alanine, thymine => 3-aminoisobutanoate (module M00046, partly present)]
Step 1: Uracil <=> 5,6-Dihydrouracil. Reaction R00978 or R00977. No gene is listed for this step.
Step 2: 5,6-Dihydrouracil <=> 3-Ureidopropionate. 5,6-Dihydrouracil + H2O <=> 3-Ureidopropionate (R02269, EC 3.5.2.2). Catalysed by dihydropyrimidinase: Rpic12D_4135.
Step 3: 3-Ureidopropionate <=> beta-Alanine. 3-Ureidopropionate + H2O <=> beta-Alanine + CO2 + Ammonia (R00905, EC 3.5.1.6). Catalysed by beta-ureidopropionase / N-carbamoyl-L-amino-acid hydrolase: Rpic12D_3826.
Step 4: New starting compound: Thymine <=> (R)-5,6-Dihydrothymine. Reaction R01415 or R11026. No gene is listed for this step.
Step 5: (R)-5,6-Dihydrothymine <=> (R)-3-Ureidoisobutyrate. (R)-5,6-Dihydrothymine + H2O <=> (R)-3-Ureidoisobutyrate (R03055, EC 3.5.2.2). Catalysed by dihydropyrimidinase: Rpic12D_4135.
Step 6: (R)-3-Ureidoisobutyrate <=> (R)-3-Amino-2-methylpropanoate. (R)-3-Ureidoisobutyrate + H2O <=> (R)-3-Amino-2-methylpropanoate + CO2 + Ammonia (R04666, EC 3.5.1.6). Catalysed by beta-ureidopropionase / N-carbamoyl-L-amino-acid hydrolase: Rpic12D_3826.

[ADP-LDmanHep biosynthesis, sedoheptulose-7P => ADP-LDmanHep (module M00064, partly present)]
Step 1: Sedoheptulose 7-phosphate <=> D-glycero-beta-D-manno-Heptose 7-phosphate. Reaction R05645. No gene is listed for this step.
Step 2: D-glycero-beta-D-manno-Heptose 7-phosphate <=> D-glycero-beta-D-manno-Heptose 1,7-bisphosphate. ATP + D-glycero-beta-D-manno-Heptose 7-phosphate <=> ADP + D-glycero-beta-D-manno-Heptose 1,7-bisphosphate (R05646, EC 2.7.1.167). Catalysed by D-glycero-beta-D-manno-heptose-7-phosphate kinase: Rpic12D_0855.
Step 3: D-glycero-beta-D-manno-Heptose 1,7-bisphosphate <=> D-glycero-beta-D-manno-Heptose 1-phosphate. D-glycero-beta-D-manno-Heptose 1,7-bisphosphate + H2O <=> D-glycero-beta-D-manno-Heptose 1-phosphate + Orthophosphate (R05647, EC 3.1.3.82). Catalysed by D-glycero-D-manno-heptose 1,7-bisphosphate phosphatase: Rpic12D_0414, Rpic12D_3805.
Step 4: D-glycero-beta-D-manno-Heptose 1-phosphate <=> ADP-D-glycero-beta-D-manno-heptose. ATP + D-glycero-beta-D-manno-Heptose 1-phosphate <=> Diphosphate + ADP-D-glycero-beta-D-manno-heptose (R05644, EC 2.7.7.70). Catalysed by D-glycero-beta-D-manno-heptose 1-phosphate adenylyltransferase: Rpic12D_0171.
Step 5: ADP-D-glycero-beta-D-manno-heptose <=> ADP-L-glycero-beta-D-manno-heptose (R05176, EC 5.1.3.20). Catalysed by ADP-L-glycero-D-manno-heptose 6-epimerase: Rpic12D_0856.

[Ketone body biosynthesis, acetyl-CoA => acetoacetate/3-hydroxybutyrate/acetone (module M00088, partly present)]
Step 1: Acetyl-CoA <=> Acetoacetyl-CoA. Reaction R00238 (Rpic12D_0134, Rpic12D_0429, Rpic12D_1486, Rpic12D_1581, Rpic12D_1587, Rpic12D_3851, Rpic12D_0365), as in step 28 of module M00087.
Step 2: Acetoacetyl-CoA + Acetyl-CoA <=> (S)-3-Hydroxy-3-methylglutaryl-CoA. Reaction R01978. No gene is listed for this step.
Step 3: (S)-3-Hydroxy-3-methylglutaryl-CoA <=> Acetoacetate + Acetyl-CoA. Reaction R01360 (Rpic12D_0121, Rpic12D_1442), as in step 8 of module M00036.
Step 4: Acetoacetate <=> (R)-3-Hydroxybutanoate. (R)-3-Hydroxybutanoate + NAD+ <=> Acetoacetate + NADH + H+ (R01361, EC 1.1.1.30). Catalysed by 3-hydroxybutyrate dehydrogenase: Rpic12D_1651, Rpic12D_4380.
Step 5: From the product of step 3: Acetoacetate <=> Acetone. Acetoacetate <=> Acetone + CO2 (R01366, EC 4.1.1.4). Catalysed by acetoacetate decarboxylase: Rpic12D_4381.

[Proline metabolism (module M00972, partly present)]
Step 1: L-Ornithine <=> L-Glutamate 5-semialdehyde. L-Ornithine + 2-Oxoglutarate <=> L-Glutamate 5-semialdehyde + L-Glutamate (R00667, EC 2.6.1.13). Catalysed by ornithine--oxo-acid transaminase: Rpic12D_0049.
Step 2: L-Glutamate 5-semialdehyde <=> (S)-1-Pyrroline-5-carboxylate. L-Glutamate 5-semialdehyde <=> (S)-1-Pyrroline-5-carboxylate + H2O (R03314). Non-enzymatic.
Step 3: (S)-1-Pyrroline-5-carboxylate <=> L-Proline. L-Proline + NAD+ <=> (S)-1-Pyrroline-5-carboxylate + NADH + H+ (R01248, EC 1.5.1.2). Catalysed by pyrroline-5-carboxylate reductase: Rpic12D_2508. Alternatively: Reaction R01251 (Rpic12D_2508), as in step 4 of module M00015.
Step 4: L-Proline <=> (S)-1-Pyrroline-5-carboxylate. Reaction R01253 (Rpic12D_3171), as in step 1 of module M00970.

[CDP-Abe biosynthesis, Glc-1P => CDP-Abe (module M01030, partly present)]
Step 1: D-Glucose 1-phosphate <=> CDP-glucose. CTP + D-Glucose 1-phosphate <=> Diphosphate + CDP-glucose (R00956, EC 2.7.7.33). Catalysed by glucose-1-phosphate cytidylyltransferase: Rpic12D_3657.
Step 2: CDP-glucose <=> CDP-4-dehydro-6-deoxy-D-glucose. CDP-glucose <=> CDP-4-dehydro-6-deoxy-D-glucose + H2O (R02426, EC 4.2.1.45). Catalysed by CDP-glucose 4,6-dehydratase: Rpic12D_3658.
Step 3: CDP-4-dehydro-6-deoxy-D-glucose <=> CDP-4-dehydro-3,6-dideoxy-D-glucose. CDP-4-dehydro-3,6-dideoxy-D-glucose + NAD+ + H2O <=> CDP-4-dehydro-6-deoxy-D-glucose + NADH + H+ (R03391, EC 1.17.1.1). Catalysed by CDP-4-dehydro-6-deoxyglucose reductase, E3: Rpic12D_2312. Alternatively: CDP-4-dehydro-3,6-dideoxy-D-glucose + NADP+ + H2O <=> CDP-4-dehydro-6-deoxy-D-glucose + NADPH + H+ (R03392, EC 1.17.1.1). Catalysed by CDP-4-dehydro-6-deoxyglucose reductase, E3: Rpic12D_2312.
Step 4: CDP-4-dehydro-3,6-dideoxy-D-glucose <=> CDP-abequose. Reaction R08711. No gene is listed for this step.

[GABA (gamma-Aminobutyrate) shunt (module M00027, partly present)]
Step 1: L-Glutamate <=> 4-Aminobutanoate. Reaction R00261. No gene is listed for this step.
Step 2: 4-Aminobutanoate <=> Succinate semialdehyde. 4-Aminobutanoate + 2-Oxoglutarate <=> Succinate semialdehyde + L-Glutamate (R01648, EC 2.6.1.19). Catalysed by 4-aminobutyrate aminotransferase: Rpic12D_3398.
Step 3: Succinate semialdehyde <=> Succinate. Succinate semialdehyde + NAD+ + H2O <=> Succinate + NADH + H+ (R00713, EC 1.2.1.16). Catalysed by succinate-semialdehyde dehydrogenase / glutarate-semialdehyde dehydrogenase: Rpic12D_0700, Rpic12D_3399, Rpic12D_4428, Rpic12D_4703. Alternatively: Succinate semialdehyde + NADP+ + H2O <=> Succinate + NADPH + H+ (R00714, EC 1.2.1.16, 1.2.1.79). Catalysed by succinate-semialdehyde dehydrogenase / glutarate-semialdehyde dehydrogenase: Rpic12D_0700, Rpic12D_3399, Rpic12D_4428, Rpic12D_4703.

[Methionine degradation (module M00035, partly present)]
Step 1: L-Methionine <=> S-Adenosyl-L-methionine. Orthophosphate + Diphosphate + S-Adenosyl-L-methionine <=> ATP + L-Methionine + H2O (R00177, EC 2.5.1.6). Catalysed by S-adenosylmethionine synthetase: Rpic12D_0030, Rpic12D_5306.
Step 2: S-Adenosyl-L-methionine <=> S-Adenosyl-L-homocysteine. S-Adenosyl-L-methionine + DNA cytosine <=> S-Adenosyl-L-homocysteine + 5-Methylcytosine in DNA (R04858, EC 2.1.1.37). Catalysed by DNA (cytosine-5)-methyltransferase 1: Rpic12D_0206.
Step 3: S-Adenosyl-L-homocysteine <=> L-Homocysteine. S-Adenosyl-L-homocysteine + H2O <=> Adenosine + L-Homocysteine (R00192, EC 3.13.2.1). Catalysed by adenosylhomocysteinase: Rpic12D_3333.
Step 4: L-Serine + L-Homocysteine <=> L-Cystathionine. Reaction R01290. No gene is listed for this step.

[Polyamine biosynthesis, arginine => agmatine => putrescine => spermidine (module M00133, partly present)]
Step 1: L-Arginine <=> Agmatine. L-Arginine <=> Agmatine + CO2 (R00566, EC 4.1.1.19). Catalysed by arginine decarboxylase: Rpic12D_2174.
Step 2: Agmatine <=> Putrescine. Reaction R01157. No gene is listed for this step.
Step 3: New starting compound: S-Adenosyl-L-methionine <=> S-Adenosylmethioninamine. S-Adenosyl-L-methionine + H+ <=> S-Adenosylmethioninamine + CO2 (R00178, EC 4.1.1.50). Catalysed by S-adenosylmethionine decarboxylase: Rpic12D_4237.
Step 4: S-Adenosylmethioninamine + Putrescine <=> Spermidine. S-Adenosylmethioninamine + Putrescine <=> 5'-Methylthioadenosine + Spermidine (R01920, EC 2.5.1.16). Catalysed by spermidine synthase: Rpic12D_4232.

[C1-unit interconversion, prokaryotes (module M00140, partly present)]
Step 1: Tetrahydrofolate <=> 5,10-Methylenetetrahydrofolate. Reaction R00945 (Rpic12D_0722), as in step 1 of module M00346.
Step 2: 5,10-Methylenetetrahydrofolate <=> 5,10-Methenyltetrahydrofolate. 5,10-Methylenetetrahydrofolate + NADP+ <=> 5,10-Methenyltetrahydrofolate + NADPH (R01220, EC 1.5.1.5). Catalysed by methylenetetrahydrofolate dehydrogenase (NADP+) / methenyltetrahydrofolate cyclohydrolase: Rpic12D_1622.
Step 3: 5,10-Methenyltetrahydrofolate <=> 10-Formyltetrahydrofolate. 5,10-Methenyltetrahydrofolate + H2O <=> 10-Formyltetrahydrofolate + H+ (R01655, EC 3.5.4.9). Catalysed by methylenetetrahydrofolate dehydrogenase (NADP+) / methenyltetrahydrofolate cyclohydrolase: Rpic12D_1622.
Step 4: 10-Formyltetrahydrofolate <=> Tetrahydrofolate. Reaction R00943. No gene is listed for this step.

[Isoleucine biosynthesis, pyruvate => 2-oxobutanoate (module M00535, partly present)]
Step 1: Pyruvate <=> (R)-2-Methylmalate. Reaction R07399. No gene is listed for this step.
Step 2: (R)-2-Methylmalate <=> 2-Methylmaleate. (R)-2-Methylmalate <=> 2-Methylmaleate + H2O (R03896, EC 4.2.1.35). Catalysed by 3-isopropylmalate/(R)-2-methylmalate dehydratase large subunit: Rpic12D_1445, Rpic12D_1821; 3-isopropylmalate/(R)-2-methylmalate dehydratase small subunit: Rpic12D_1446, Rpic12D_1820.
Step 3: 2-Methylmaleate <=> D-erythro-3-Methylmalate. 2-Methylmaleate + H2O <=> D-erythro-3-Methylmalate (R03898, EC 4.2.1.35). Catalysed by 3-isopropylmalate/(R)-2-methylmalate dehydratase large subunit: Rpic12D_1445, Rpic12D_1821; 3-isopropylmalate/(R)-2-methylmalate dehydratase small subunit: Rpic12D_1446, Rpic12D_1820.
Step 4: D-erythro-3-Methylmalate <=> 2-Oxobutanoate. 2-Oxobutanoate + CO2 + NADH + H+ <=> D-erythro-3-Methylmalate + NAD+ (R00994, EC 1.1.1.85). Catalysed by 3-isopropylmalate dehydrogenase: Rpic12D_1819.

[Und-P-alpha-L-Ara4N biosynthesis, UDP-Glc => UDP-L-Ara4FN => Und-P-alpha-L-Ara4N (module M00761, partly present)]
Step 1: UDP-glucose <=> UDP-glucuronate. UDP-glucose + H2O + 2 NAD+ <=> UDP-glucuronate + 2 NADH + 2 H+ (R00286, EC 1.1.1.22). Catalysed by UDPglucose 6-dehydrogenase: Rpic12D_0578, Rpic12D_0854.
Step 2: UDP-glucuronate <=> UDP-L-Ara4O. Reaction R07658. No gene is listed for this step.
Step 3: UDP-L-Ara4O <=> UDP-L-Ara4N. Reaction R07659. No gene is listed for this step.
Step 4: UDP-L-Ara4N <=> UDP-L-Ara4FN. Reaction R07660. No gene is listed for this step.
Step 5: UDP-L-Ara4FN <=> Undecaprenyl phosphate alpha-L-Ara4FN. UDP-L-Ara4FN + di-trans,poly-cis-Undecaprenyl phosphate <=> Undecaprenyl phosphate alpha-L-Ara4FN + UDP (R07661, EC 2.4.2.53). Catalysed by undecaprenyl-phosphate 4-deoxy-4-formamido-L-arabinose transferase: Rpic12D_1257.
Step 6: Undecaprenyl phosphate alpha-L-Ara4FN <=> Undecaprenyl phosphate alpha-L-Ara4N. Undecaprenyl phosphate alpha-L-Ara4FN + H2O <=> Undecaprenyl phosphate alpha-L-Ara4N + Formate (R07662, EC 3.5.1.-). Catalysed by undecaprenyl phosphate-alpha-L-ara4FN deformylase: Rpic12D_1254.

[dTDP-L-Rha biosynthesis, Glc-1P => dTDP-L-Rha (module M00793, partly present)]
Step 1: D-Glucose 1-phosphate <=> dTDP-glucose. Reaction R02328. No gene is listed for this step.
Step 2: dTDP-glucose <=> dTDP-4-oxo-6-deoxy-D-glucose. dTDP-glucose <=> dTDP-4-oxo-6-deoxy-D-glucose + H2O (R06513, EC 4.2.1.46). Catalysed by dTDP-glucose 4,6-dehydratase: Rpic12D_0574.
Step 3: dTDP-4-oxo-6-deoxy-D-glucose <=> dTDP-4-dehydro-beta-L-rhamnose (R06514, EC 5.1.3.13). Catalysed by dTDP-4-dehydrorhamnose 3,5-epimerase: Rpic12D_0576, Rpic12D_3659.
Step 4: dTDP-4-dehydro-beta-L-rhamnose <=> dTDP-L-rhamnose. dTDP-L-rhamnose + NADP+ <=> dTDP-4-dehydro-beta-L-rhamnose + NADPH + H+ (R02777, EC 1.1.1.133). Catalysed by dTDP-4-dehydrorhamnose reductase: Rpic12D_0575.

[Thiamine salvage pathway, HMP/HET => TMP (module M00899, partly present)]
Step 1: 5-(2-Hydroxyethyl)-4-methylthiazole <=> 4-Methyl-5-(2-phosphooxyethyl)thiazole. Reaction R04448. No gene is listed for this step.
Step 2: New starting compound: 4-Amino-5-hydroxymethyl-2-methylpyrimidine <=> 4-Amino-2-methyl-5-(phosphooxymethyl)pyrimidine. ATP + 4-Amino-5-hydroxymethyl-2-methylpyrimidine <=> ADP + 4-Amino-2-methyl-5-(phosphooxymethyl)pyrimidine (R03471, EC 2.7.1.49). Catalysed by hydroxymethylpyrimidine/phosphomethylpyrimidine kinase: Rpic12D_3328.
Step 3: 4-Amino-2-methyl-5-(phosphooxymethyl)pyrimidine <=> 4-Amino-5-hydroxymethyl-2-methylpyrimidine diphosphate. Reaction R04509 (Rpic12D_3328), as in step 7 of module M00895.
Step 4: 4-Amino-5-hydroxymethyl-2-methylpyrimidine diphosphate + 4-Methyl-5-(2-phosphooxyethyl)thiazole <=> Thiamin monophosphate. 4-Amino-5-hydroxymethyl-2-methylpyrimidine diphosphate + 4-Methyl-5-(2-phosphooxyethyl)thiazole <=> Diphosphate + Thiamin monophosphate (R03223, EC 2.5.1.3). Catalysed by thiamine-phosphate pyrophosphorylase: Rpic12D_3322.

[C10-C20 isoprenoid biosynthesis, bacteria (module M00364, partly present)]
Step 1: Dimethylallyl diphosphate + Isopentenyl diphosphate <=> Geranyl diphosphate. Dimethylallyl diphosphate + Isopentenyl diphosphate <=> Diphosphate + Geranyl diphosphate (R01658, EC 2.5.1.1). Catalysed by farnesyl diphosphate synthase: Rpic12D_2034.
Step 2: Geranyl diphosphate + Isopentenyl diphosphate <=> trans,trans-Farnesyl diphosphate. Geranyl diphosphate + Isopentenyl diphosphate <=> Diphosphate + trans,trans-Farnesyl diphosphate (R02003, EC 2.5.1.10). Catalysed by farnesyl diphosphate synthase: Rpic12D_2034.
Step 3: trans,trans-Farnesyl diphosphate + Isopentenyl diphosphate <=> Geranylgeranyl diphosphate. Reaction R02061. No gene is listed for this step.

[Acylglycerol degradation (module M00098, partly present)]
Step 1: Triacylglycerol <=> 1,2-Diacyl-sn-glycerol. Triacylglycerol + H2O <=> 1,2-Diacyl-sn-glycerol + Fatty acid (R02250, EC 3.1.1.3). Catalysed by triacylglycerol lipase: Rpic12D_0809.
Step 2: 1,2-Diacyl-sn-glycerol <=> 1-Acylglycerol. 1,2-Diacyl-sn-glycerol + H2O <=> 1-Acylglycerol + Fatty acid (R02687, EC 3.1.1.3). Catalysed by triacylglycerol lipase: Rpic12D_0809.
Step 3: 1-Acylglycerol <=> Glycerol. Reaction R01351. No gene is listed for this step.

[Galactose degradation, Leloir pathway, galactose => alpha-D-glucose-1P (module M00632, partly present)]
Step 1: D-Galactose <=> alpha-D-Galactose (R10619, EC 5.1.3.3). Catalysed by aldose 1-epimerase: Rpic12D_1015, Rpic12D_2583, Rpic12D_4184.
Step 2: alpha-D-Galactose <=> alpha-D-Galactose 1-phosphate. Reaction R01092. No gene is listed for this step.
Step 3: alpha-D-Galactose 1-phosphate + UDP-glucose <=> UDP-alpha-D-galactose + D-Glucose 1-phosphate. Reaction R00955. No gene is listed for this step.
Step 4: UDP-alpha-D-galactose <=> UDP-glucose. UDP-glucose <=> UDP-alpha-D-galactose (R00291, EC 5.1.3.2). Catalysed by UDP-glucose 4-epimerase: Rpic12D_4345.

[Toluene degradation, toluene => benzoate (module M00538, partly present)]
Step 1: Toluene <=> Benzyl alcohol. Benzyl alcohol + 2 Oxidized ferredoxin + H2O <=> Toluene + Oxygen + 2 Reduced ferredoxin + 2 H+ (R02550, EC 1.14.13.-). Catalysed by toluene monooxygenase system protein A: Rpic12D_3556; toluene monooxygenase system protein B: Rpic12D_3557; toluene monooxygenase system ferredoxin subunit: Rpic12D_3558; toluene monooxygenase system protein D: Rpic12D_3559; toluene monooxygenase system protein E: Rpic12D_3560; toluene monooxygenase electron transfer component: Rpic12D_3561.
Step 2: Benzyl alcohol <=> Benzaldehyde. Reaction R01763. No gene is listed for this step.
Step 3: Benzaldehyde <=> Benzoate. Benzaldehyde + NAD+ + H2O <=> Benzoate + NADH + H+ (R01419, EC 1.2.1.28). Catalysed by benzaldehyde dehydrogenase (NAD): Rpic12D_1998.

[Dimethylsulfoniopropionate (DMSP) degradation, demethylation pathway, DMSP => methanethiol (module M00990, partly present)]
Step 1: S,S-Dimethyl-beta-propiothetin <=> 3-(Methylthio)propanoate. Reaction R10333. No gene is listed for this step.
Step 2: 3-(Methylthio)propanoate <=> 3-(Methylthio)propanoyl-CoA. ATP + 3-(Methylthio)propanoate + CoA <=> AMP + Diphosphate + 3-(Methylthio)propanoyl-CoA (R10820, EC 6.2.1.44). Catalysed by 3-(methylthio)propionyl---CoA ligase: Rpic12D_0019, Rpic12D_1496.
Step 3: 3-(Methylthio)propanoyl-CoA <=> 3-(Methylthio)acryloyl-CoA. 3-(Methylthio)propanoyl-CoA + Acceptor <=> 3-(Methylthio)acryloyl-CoA + Reduced acceptor (R11130, EC 1.3.99.41). Catalysed by 3-(methylsulfanyl)propanoyl-CoA dehydrogenase: Rpic12D_0363, Rpic12D_0866.
Step 4: 3-(Methylthio)acryloyl-CoA <=> Methanethiol + Acetaldehyde. Reaction R10936. No gene is listed for this step.

[Further reactions]
  (25R)-3alpha,7alpha,12alpha-Trihydroxy-5beta-cholestan-26-oyl-CoA <=> (25S)-3alpha,7alpha,12alpha-Trihydroxy-5beta-cholestan-26-oyl-CoA (R08734, EC 5.1.99.4). Catalysed by alpha-methylacyl-CoA racemase: Rpic12D_1314.
  (25R)-3alpha,7alpha-Dihydroxy-5beta-cholestanoyl-CoA <=> (25S)-3alpha,7alpha-Dihydroxy-5beta-cholestanoyl-CoA (R08739, EC 5.1.99.4). Catalysed by alpha-methylacyl-CoA racemase: Rpic12D_1314.
  3-Oxopropanoate <=> 3-Hydroxypropanoate. 3-Hydroxypropanoate + NADP+ <=> 3-Oxopropanoate + NADPH + H+ (R09289, EC 1.1.1.-). Catalysed by 3-hydroxypropanoate dehydrogenase: Rpic12D_0935; 3-hydroxy acid dehydrogenase / malonic semialdehyde reductase: Rpic12D_0723.
  3-Hydroxypropionyl-CoA <=> Propenoyl-CoA. 3-Hydroxypropionyl-CoA <=> Propenoyl-CoA + H2O (R03045, EC 4.2.1.17). Catalysed by enoyl-CoA hydratase: Rpic12D_2749; 3-hydroxyacyl-CoA dehydrogenase / enoyl-CoA hydratase / 3-hydroxybutyryl-CoA epimerase: Rpic12D_3852.
  Propenoyl-CoA <=> Propanoyl-CoA. Propanoyl-CoA + NADP+ <=> Propenoyl-CoA + NADPH + H+ (R00919, EC 1.3.1.-). Catalysed by acrylyl-CoA reductase (NADPH): Rpic12D_2767.
  3-Oxo-OPC8-CoA <=> OPC6-CoA. OPC6-CoA + Acetyl-CoA <=> CoA + 3-Oxo-OPC8-CoA (R07891, EC 2.3.1.16). Catalysed by acetyl-CoA acyltransferase: Rpic12D_1486, Rpic12D_0365.
  3-Oxo-OPC6-CoA <=> OPC4-CoA. OPC4-CoA + Acetyl-CoA <=> CoA + 3-Oxo-OPC6-CoA (R07895, EC 2.3.1.16). Catalysed by acetyl-CoA acyltransferase: Rpic12D_1486, Rpic12D_0365.
  3-Oxo-OPC4-CoA <=> (+)-7-Isojasmonic acid CoA. (+)-7-Isojasmonic acid CoA + Acetyl-CoA <=> CoA + 3-Oxo-OPC4-CoA (R07899, EC 2.3.1.16). Catalysed by acetyl-CoA acyltransferase: Rpic12D_1486, Rpic12D_0365.
  Acetoacetyl-CoA <=> (R)-3-Hydroxybutanoyl-CoA. (R)-3-Hydroxybutanoyl-CoA + NADP+ <=> Acetoacetyl-CoA + NADPH + H+ (R01977, EC 1.1.1.36). Catalysed by acetoacetyl-CoA reductase: Rpic12D_1585, Rpic12D_4545.
  2-Oxoglutarate <=> L-Glutamate. L-Glutamate + NADP+ + H2O <=> 2-Oxoglutarate + Ammonia + NADPH + H+ (R00248, EC 1.4.1.13, 1.4.1.3). Catalysed by glutamate dehydrogenase (NAD(P)+): Rpic12D_0371; glutamate synthase (NADPH) large chain: Rpic12D_2896; glutamate synthase (NADPH) small chain: Rpic12D_2895.
  D-Erythrose 4-phosphate + Glycerone phosphate <=> Sedoheptulose 1,7-bisphosphate. Sedoheptulose 1,7-bisphosphate <=> Glycerone phosphate + D-Erythrose 4-phosphate (R01829, EC 4.1.2.13). Catalysed by fructose-bisphosphate aldolase, class II: Rpic12D_0480.
  5'-Methylthioadenosine <=> 5-Methylthio-D-ribose. 5'-Methylthioadenosine + H2O <=> Adenine + 5-Methylthio-D-ribose (R01401, EC 3.2.2.9). Catalysed by adenosylhomocysteine nucleosidase: Rpic12D_4004.
  5'-Methylthioadenosine <=> S-Methyl-5-thio-D-ribose 1-phosphate. 5'-Methylthioadenosine + Orthophosphate <=> Adenine + S-Methyl-5-thio-D-ribose 1-phosphate (R01402, EC 2.4.2.28). Catalysed by purine-nucleoside/S-methyl-5'-thioadenosine phosphorylase / adenosine deaminase: Rpic12D_1590.
  4-Methylthio-2-oxobutanoic acid <=> L-Methionine. 4-Methylthio-2-oxobutanoic acid + L-Glutamate <=> L-Methionine + 2-Oxoglutarate (R07396, EC 2.6.1.57). Catalysed by aromatic-amino-acid transaminase: Rpic12D_0940.
  Uroporphyrinogen III <=> Precorrin 2. 2 S-Adenosyl-L-methionine + Uroporphyrinogen III <=> 2 S-Adenosyl-L-homocysteine + Precorrin 2 (R03194, EC 2.1.1.107). Catalysed by uroporphyrin-III C-methyltransferase: Rpic12D_2224; uroporphyrinogen III methyltransferase / synthase: Rpic12D_2165.
  Sirohydrochlorin <=> Cobalt-sirohydrochlorin. Sirohydrochlorin + Cobalt ion <=> Cobalt-sirohydrochlorin + 2 H+ (R05807, EC 4.99.1.3). Catalysed by sirohydrochlorin cobaltochelatase: Rpic12D_2222.
  Geranylgeranyl diphosphate <=> Prephytoene diphosphate. 2 Geranylgeranyl diphosphate <=> Diphosphate + Prephytoene diphosphate (R02065, EC 2.5.1.32). Catalysed by 15-cis-phytoene synthase: Rpic12D_1565.
  Prephytoene diphosphate <=> 15-cis-Phytoene. Prephytoene diphosphate <=> Diphosphate + 15-cis-Phytoene (R04218, EC 2.5.1.32). Catalysed by 15-cis-phytoene synthase: Rpic12D_1565.
  trans-Anhydromevalonate 5-phosphate <=> Isopentenyl phosphate. trans-Anhydromevalonate 5-phosphate <=> Isopentenyl phosphate + CO2 (R12895, EC 4.1.1.126). Catalysed by flavin prenyltransferase: Rpic12D_2802.
  5-Methylphenazine-1-carboxylate <=> Pyocyanine. 5-Methylphenazine-1-carboxylate + NADH + Oxygen <=> Pyocyanine + NAD+ + CO2 + H2O (R11346, EC 1.14.13.218). Catalysed by 5-methylphenazine-1-carboxylate 1-monooxygenase: Rpic12D_0501.
  5-Oxopentanoate <=> Glutarate. 5-Oxopentanoate + NAD+ + H2O <=> Glutarate + NADH + H+ (R02401, EC 1.2.1.20). Catalysed by succinate-semialdehyde dehydrogenase / glutarate-semialdehyde dehydrogenase: Rpic12D_0700, Rpic12D_3399, Rpic12D_4428, Rpic12D_4703.
  Glutarate <=> Glutaryl-CoA. Glutarate + Succinyl-CoA <=> Glutaryl-CoA + Succinate (R13035, EC 2.8.3.-). Catalysed by glutaryl-CoA transferase: Rpic12D_0813.
  Glutaryl-CoA <=> Crotonoyl-CoA. Glutaryl-CoA + Electron-transferring flavoprotein <=> Crotonoyl-CoA + Reduced electron-transferring flavoprotein + CO2 (R02488, EC 1.3.8.6). Catalysed by glutaryl-CoA dehydrogenase: Rpic12D_0772.
  D-Lysine <=> 6-Amino-2-oxohexanoate (R13034). Catalysed by D-lysine oxidase: Rpic12D_3824.
  Delta1-Piperideine-2-carboxylate <=> L-Pipecolate. L-Pipecolate + NADP+ <=> Delta1-Piperideine-2-carboxylate + NADPH + H+ (R02203, EC 1.5.1.1). Catalysed by 1-piperideine-2-carboxylate/1-pyrroline-2-carboxylate reductase [NAD(P)H]: Rpic12D_3222.
  L-2-Aminoadipate <=> 2-Oxoadipate. L-2-Aminoadipate + 2-Oxoglutarate <=> 2-Oxoadipate + L-Glutamate (R01939, EC 2.6.1.39). Catalysed by 2-aminoadipate transaminase: Rpic12D_0081, Rpic12D_0915.
  Hydrogenobyrinate a,c diamide <=> Cob(II)yrinate a,c diamide. Hydrogenobyrinate a,c diamide + Cobalt ion + ATP + H2O <=> Cob(II)yrinate a,c diamide + Orthophosphate + ADP + H+ (R05227, EC 6.6.1.2). Catalysed by cobaltochelatase CobS: Rpic12D_4668.
  2-Phosphoglycolate <=> Glycolate. 2-Phosphoglycolate + H2O <=> Glycolate + Orthophosphate (R01334, EC 3.1.3.18). Catalysed by phosphoglycolate phosphatase: Rpic12D_0972, Rpic12D_2757.
  Glycolate + Oxygen <=> Glyoxylate + Hydrogen peroxide (R00475, EC 1.1.3.15). Catalysed by glycolate dehydrogenase FAD-linked subunit: Rpic12D_2496; glycolate dehydrogenase FAD-binding subunit: Rpic12D_2497; glycolate dehydrogenase iron-sulfur subunit: Rpic12D_2498.
  Glyoxylate + L-Glutamate <=> 2-Oxoglutarate + Glycine. Glycine + 2-Oxoglutarate <=> Glyoxylate + L-Glutamate (R00372, EC 2.6.1.-). Catalysed by 2-aminoadipate transaminase: Rpic12D_0081, Rpic12D_0915.
  Glyoxylate <=> Glycine. L-Alanine + Glyoxylate <=> Pyruvate + Glycine (R00369, EC 2.6.1.-). Catalysed by 2-aminoadipate transaminase: Rpic12D_0081, Rpic12D_0915.
  Hydroxypyruvate <=> D-Glycerate. D-Glycerate + NADP+ <=> Hydroxypyruvate + NADPH + H+ (R01392, EC 1.1.1.79, 1.1.1.81). Catalysed by glyoxylate/hydroxypyruvate/2-ketogluconate reductase: Rpic12D_0758, Rpic12D_0964; glyoxylate/hydroxypyruvate reductase: Rpic12D_0122.
  Uridine <=> alpha-D-Ribose 1-phosphate. Uridine + Orthophosphate <=> Uracil + alpha-D-Ribose 1-phosphate (R01876, EC 2.4.2.2). Catalysed by purine/pyrimidine-nucleoside phosphorylase: Rpic12D_2422.
  Demethylmenaquinol <=> Menaquinol. Demethylmenaquinol + S-Adenosyl-L-methionine <=> Menaquinol + S-Adenosyl-L-homocysteine (R09736, EC 2.1.1.163). Catalysed by demethylmenaquinone methyltransferase / 2-methoxy-6-polyprenyl-1,4-benzoquinol methylase: Rpic12D_0348.
  trans-3-Hydroxycinnamate <=> trans-2,3-Dihydroxycinnamate. trans-3-Hydroxycinnamate + Oxygen + NADH + H+ <=> trans-2,3-Dihydroxycinnamate + H2O + NAD+ (R06787, EC 1.14.13.127). Catalysed by 3-(3-hydroxy-phenyl)propionate hydroxylase: Rpic12D_4661.
  p-Tolualdehyde <=> Toluate. p-Tolualdehyde + NADP+ + H2O <=> Toluate + NADPH + H+ (R05289, EC 1.2.1.28). Catalysed by benzaldehyde dehydrogenase (NAD): Rpic12D_1998.
  2-Methylbenzaldehyde <=> o-Toluate. 2-Methylbenzaldehyde + NADP+ + H2O <=> o-Toluate + NADPH + H+ (R05663, EC 1.2.1.28). Catalysed by benzaldehyde dehydrogenase (NAD): Rpic12D_1998.
  3-Methylbenzaldehyde <=> m-Methylbenzoate. 3-Methylbenzaldehyde + NADP+ + H2O <=> m-Methylbenzoate + NADPH + H+ (R05664, EC 1.2.1.28). Catalysed by benzaldehyde dehydrogenase (NAD): Rpic12D_1998.
  Coproporphyrin III <=> Fe-coproporphyrin III. Fe-coproporphyrin III + 2 H+ <=> Coproporphyrin III + Fe2+ (R11329, EC 4.99.1.9). Catalysed by protoporphyrin/coproporphyrin ferrochelatase: Rpic12D_2471.
  D-Mannose 6-phosphate <=> D-Mannose 1-phosphate (R01818, EC 5.4.2.8). Catalysed by phosphomannomutase / phosphoglucomutase: Rpic12D_0600.
  Pyruvate <=> L-Alanine. L-Alanine + 2-Oxoglutarate <=> Pyruvate + L-Glutamate (R00258, EC 2.6.1.2). Catalysed by alanine-synthesizing transaminase: Rpic12D_1262.
  N-Acetyl-L-citrulline <=> L-Citrulline. N-Acetyl-L-citrulline + H2O <=> Acetate + L-Citrulline (R09107, EC 3.5.1.16). Catalysed by acetylornithine deacetylase: Rpic12D_1576, Rpic12D_2747.
  Anthraniloyl-CoA <=> 2-Methylquinolin-4-ol. Anthraniloyl-CoA + 2 Malonyl-CoA <=> 2-Methylquinolin-4-ol + 3 CO2 + 3 CoA (R12049, EC 2.3.1.-). Catalysed by acyl carrier protein: Rpic12D_0322, Rpic12D_0983, Rpic12D_3572, Rpic12D_3685, Rpic12D_3686.
  Indoleglycerol phosphate <=> Indole. Indoleglycerol phosphate <=> Indole + D-Glyceraldehyde 3-phosphate (R02340, EC 4.2.1.20). Catalysed by tryptophan synthase alpha chain: Rpic12D_1811; tryptophan synthase beta chain: Rpic12D_1813.
  Acetate <=> Acetyl-CoA. ATP + Acetate + CoA <=> AMP + Diphosphate + Acetyl-CoA (R00235, EC 6.2.1.1). Catalysed by acetyl-CoA synthetase: Rpic12D_1775, Rpic12D_3568, Rpic12D_4087, Rpic12D_4255.
  L-Gulonate <=> L-Gulono-1,4-lactone. L-Gulono-1,4-lactone + H2O <=> L-Gulonate (R02933, EC 3.1.1.17). Catalysed by gluconolactonase: Rpic12D_4098, Rpic12D_4154.
  2-Aminomuconate semialdehyde <=> 2-Aminomuconate. 2-Aminomuconate semialdehyde + NAD+ + H2O <=> 2-Aminomuconate + H+ + NADH (R03889, EC 1.2.1.32). Catalysed by aminomuconate-semialdehyde/2-hydroxymuconate-6-semialdehyde dehydrogenase: Rpic12D_3546.
  5,10-Methylenetetrahydrofolate <=> 5-Methyltetrahydrofolate. 5-Methyltetrahydrofolate + NAD+ <=> 5,10-Methylenetetrahydrofolate + NADH + H+ (R07168, EC 1.5.1.54). Catalysed by methylenetetrahydrofolate reductase (NADH): Rpic12D_3335.
